Path2Models BMID000000142068: Fatty acid elongation
Organism: Chlamydia trachomatis L2b/Ams1
1 reaction.
The model assigns no subsystems; reactions are grouped by the KEGG pathway of their KEGG reaction, so a group may be only a fragment of its pathway. Arrows are two-way because the pipeline did not curate directions.

reaction | equation | compartment | EC | gene rule | PMID
Palmitoyl-CoA hydrolase | H2O + palmitoyl-CoA ⇌ H(+) + palmitate + CoA | intracellular | 3.1.2.2, 3.1.2.22 | - | -